A KEGG organism pathway
Organism: Exiguobacterium sp. Helios (Prokaryotes > Bacteria > Bacilli > Exiguobacterium)
The steps and any description are KEGG's general ones. This genome's genes are matched to them by orthology.
Only part of this genome's gene assignments is listed here.

[Genes]
* pfkA (HNY42_12830): 6-phosphofructokinase 1 [K00850; EC 2.7.1.11]
* pnp (HNY42_10955): polyribonucleotide nucleotidyltransferase [K00962; EC 2.7.7.8]
* eno (HNY42_13745): enolase 1/2/3 [K01689; EC 4.2.1.11]
* rho (HNY42_15305): transcription termination factor Rho [K03628]
* hfq (HNY42_06950): host factor-I protein [K03666]
* dnaK (HNY42_05485): molecular chaperone DnaK [K04043]
* groL (HNY42_15530): chaperonin GroEL [K04077; EC 5.6.1.7]
* HNY42_04600: DEAD/DEAH box helicase [K05592; EC 5.6.2.7]
* rnr (HNY42_13640): ribonuclease R [K12573; EC 3.1.13.1]
* rny (HNY42_06695): ribonucrease Y [K18682; EC 3.1.-.-]

Name of this pathway: RNA degradation - Exiguobacterium sp. Helios
KEGG pathway exh03018
Class: Genetic Information Processing > Folding, sorting and degradation
